Cysteine Metabolism in Fusobacterium mortiferum ATCC 9817
Subsystem of EMBL GEMs Fusobacterium mortiferum ATCC 9817, a genome-scale metabolic model of Fusobacterium mortiferum ATCC 9817. It holds 12 reactions and 9 genes.
The model file names no subsystems; reactions are grouped by the subsystem or pathway that their identifiers have in BiGG, VMH, KEGG or MetaCyc, so a group may be only a fragment of its pathway.

reaction | equation | compartment | EC | gene rule | PMID
Alanyl aminopeptidase (cys-gly) | Cys-Gly + H2O → L-Cysteine + Glycine | cytosol | 3.4.13.18 | C4N19_RS07690 [WP_005884664_1] or nifS [WP_005885183_1] or pepD [WP_005886551_1] | -
Cysteine synthase  Thiosulfate | O-Acetyl-L-serine + Reduced thioredoxin + Thiosulfate ⇌ Acetate + L-Cysteine + H+ + Sulfite + Oxidized thioredoxin | cytosol | 2.5.1.47, 2.5.1.49, 4.2.99.8 | cysK [WP_005884662_1] | -
Cysteine Desulfhydrase | L-Cysteine + H2O → Hydrogen sulfide + Ammonium + Pyruvate | cytosol | 4.4.1.8 | megL [WP_040494006_1] | -
Cysteine synthase | O-Acetyl-L-serine + Hydrogen sulfide → Acetate + L-Cysteine + H+ | cytosol | 2.5.1.65 | cysK [WP_005884662_1] | -
Cysteine desulfurase | L-Cysteine → L-Alanine + Sulfur | cytosol | - | nifS [WP_005885183_1] | -
Cysteine synthase | O-Acetyl-L-serine + Hydrogen sulfide → Acetate + L-Cysteine | cytosol | 2.5.1.47, 2.5.1.65 | cysK [WP_005884662_1] | -
Sulfate adenyltransferase | ATP + GTP + H2O + Sulfate → Adenosine 5'-phosphosulfate + GDP + Phosphate + Diphosphate | cytosol | 2.7.7.4 | tuf [WP_005885863_1] | -
Adenylyl-sulfate kinase | Adenosine 5'-phosphosulfate + ATP → ADP + H+ + 3'-Phosphoadenylyl sulfate | cytosol | 2.7.1.25 | C4N19_RS03095 [WP_005886103_1] | -
Phosphoadenylyl-sulfate reductase (thioredoxin) | 3'-Phosphoadenylyl sulfate + Reduced thioredoxin → 2 H+ + Adenosine 3',5'-bisphosphate + Sulfite + Oxidized thioredoxin | cytosol | 1.8.4.8 | trxA [WP_005883037_1] or WP_005886906.1 | -
3',5'-bisphosphate nucleotidase | H2O + Adenosine 3',5'-bisphosphate → AMP + Phosphate | cytosol | 3.1.3.7 | - | -
Serine O-acetyltransferase | Acetyl-CoA + L-Serine ⇌ O-Acetyl-L-serine + CoA | cytosol | 2.3.1.30 | - | -
O-acetyl-L-serine sulfhydrylase | O-Acetyl-L-serine + Thiosulfate → Acetate + S-Sulfo-L-cysteine | cytosol | 2.5.1.47 | cysK [WP_005884662_1] | -